A KEGG organism pathway
Organism: Halomicrobium sp. ZPS1 (Prokaryotes > Archaea > Methanobacteriota > Halomicrobium)
The steps and any description are KEGG's general ones. This genome's genes are matched to them by orthology.
Only part of this genome's gene assignments is listed here.

## Reaction sequence 1
(1) D-Gluconic acid <=> 2-Dehydro-3-deoxy-D-gluconate. D-Gluconic acid <=> 2-Dehydro-3-deoxy-D-gluconate + H2O (R01538, EC 4.2.1.140). Catalysed by gluconate/galactonate dehydratase: GBQ70_04885, GBQ70_14430.
(2) 2-Dehydro-3-deoxy-D-gluconate <=> 2-Dehydro-3-deoxy-6-phospho-D-gluconate. ATP + 2-Dehydro-3-deoxy-D-gluconate <=> ADP + 2-Dehydro-3-deoxy-6-phospho-D-gluconate (R01541, EC 2.7.1.45). Catalysed by 2-dehydro-3-deoxygluconokinase: GBQ70_05165, GBQ70_15705.
(3) 2-Dehydro-3-deoxy-6-phospho-D-gluconate <=> D-Glyceraldehyde 3-phosphate + Pyruvate (R05605, EC 4.1.2.14, 4.1.2.55). Catalysed by 2-dehydro-3-deoxyphosphogluconate aldolase / (4S)-4-hydroxy-2-oxoglutarate aldolase: eda (GBQ70_09310).
(4) D-Glyceraldehyde 3-phosphate <=> 3-Phospho-D-glyceroyl phosphate. D-Glyceraldehyde 3-phosphate + Orthophosphate + NAD+ <=> 3-Phospho-D-glyceroyl phosphate + NADH + H+ (R01061, EC 1.2.1.12, 1.2.1.59). Catalysed by glyceraldehyde 3-phosphate dehydrogenase (phosphorylating): gap (GBQ70_06440); glyceraldehyde-3-phosphate dehydrogenase (NAD(P)+) (phosphorylating): GBQ70_05770. Alternatively: D-Glyceraldehyde 3-phosphate + Orthophosphate + NADP+ <=> 3-Phospho-D-glyceroyl phosphate + NADPH + H+ (R01063, EC 1.2.1.59). Catalysed by glyceraldehyde-3-phosphate dehydrogenase (NAD(P)+) (phosphorylating): GBQ70_05770.
(5) 3-Phospho-D-glyceroyl phosphate <=> 3-Phospho-D-glycerate. ATP + 3-Phospho-D-glycerate <=> ADP + 3-Phospho-D-glyceroyl phosphate (R01512, EC 2.7.2.3). Catalysed by phosphoglycerate kinase: pgk (GBQ70_05795).

## Reaction sequence 2
(1) beta-D-Glucose 6-phosphate <=> D-Glucono-1,5-lactone 6-phosphate. beta-D-Glucose 6-phosphate + NAD+ <=> D-Glucono-1,5-lactone 6-phosphate + NADH + H+ (R10907, EC 1.1.1.388). Catalysed by NAD+ dependent glucose-6-phosphate dehydrogenase: GBQ70_06030.
(2) D-Glucono-1,5-lactone 6-phosphate <=> 6-Phospho-D-gluconate. D-Glucono-1,5-lactone 6-phosphate + H2O <=> 6-Phospho-D-gluconate (R02035, EC 3.1.1.31). Catalysed by 6-phosphogluconolactonase: GBQ70_00465.
(3) 6-Phospho-D-gluconate <=> D-Ribulose 5-phosphate. 6-Phospho-D-gluconate + NADP+ <=> D-Ribulose 5-phosphate + CO2 + NADPH + H+ (R01528, EC 1.1.1.44). Catalysed by 6-phosphogluconate dehydrogenase: GBQ70_05315. Alternatively: 6-Phospho-D-gluconate + NAD+ <=> D-Ribulose 5-phosphate + CO2 + NADH + H+ (R10221, EC 1.1.1.343). Catalysed by 6-phosphogluconate dehydrogenase: GBQ70_05315.

## Reaction sequence 3 (genes listed for only part of it)
(1) Oxaloacetate + Acetyl-CoA <=> Citrate. Citrate + CoA <=> Acetyl-CoA + H2O + Oxaloacetate (R00351, EC 2.3.3.1). Catalysed by citrate synthase: GBQ70_07360.
(2) Citrate <=> cis-Aconitate. Citrate <=> cis-Aconitate + H2O (R01325, EC 4.2.1.3). Catalysed by aconitate hydratase: GBQ70_06135.
(3) cis-Aconitate <=> Isocitrate. Isocitrate <=> cis-Aconitate + H2O (R01900, EC 4.2.1.3). Catalysed by aconitate hydratase: GBQ70_06135.
(4) Isocitrate <=> Oxalosuccinate. Reaction R01899.
(5) Oxalosuccinate <=> 2-Oxoglutarate. Reaction R00268.
(6) 2-Oxoglutarate <=> L-Glutamate. L-Glutamate + NADP+ + H2O <=> 2-Oxoglutarate + Ammonia + NADPH + H+ (R00248, EC 1.4.1.3). Catalysed by glutamate dehydrogenase (NAD(P)+): GBQ70_02910.
(7) L-Glutamate <=> L-threo-3-Methylaspartate. L-threo-3-Methylaspartate <=> L-Glutamate (R00262, EC 5.4.99.1). Catalysed by methylaspartate mutase sigma subunit: GBQ70_02175; methylaspartate mutase epsilon subunit: GBQ70_02180.
(8) L-threo-3-Methylaspartate <=> Mesaconate. L-threo-3-Methylaspartate <=> Mesaconate + Ammonia (R03696, EC 4.3.1.2). Catalysed by methylaspartate ammonia-lyase: GBQ70_02185.
(9) Mesaconate <=> 2-Methylfumaryl-CoA. Succinyl-CoA + Mesaconate <=> Succinate + 2-Methylfumaryl-CoA (R10904, EC 2.8.3.26). Catalysed by succinyl-CoA:mesaconate CoA transferase: GBQ70_02170.
(10) 2-Methylfumaryl-CoA <=> L-erythro-3-Methylmalyl-CoA. L-erythro-3-Methylmalyl-CoA <=> 2-Methylfumaryl-CoA + H2O (R05076, EC 4.2.1.148). Catalysed by 2-methylfumaryl-CoA hydratase: GBQ70_02190.
(11) L-erythro-3-Methylmalyl-CoA <=> Glyoxylate. Propanoyl-CoA + Glyoxylate <=> L-erythro-3-Methylmalyl-CoA (R00934, EC 4.1.3.24). Catalysed by beta-methylmalyl-CoA/(S)-malyl-CoA lyase: GBQ70_02195.
(12) Glyoxylate + Acetyl-CoA <=> L-Malyl-CoA. Reaction R00473.
(13) L-Malyl-CoA <=> (S)-Malate. Reaction R10612.
(14) (S)-Malate <=> Oxaloacetate. (S)-Malate + NAD+ <=> Oxaloacetate + NADH + H+ (R00342, EC 1.1.1.37). Catalysed by malate dehydrogenase: GBQ70_07180.

## Reaction sequence 4 (genes listed for only part of it)
(1) CO2 + D-Ribulose 1,5-bisphosphate <=> 3-Phospho-D-glycerate. D-Ribulose 1,5-bisphosphate + CO2 + H2O <=> 2 3-Phospho-D-glycerate (R00024, EC 4.1.1.39). Catalysed by ribulose-bisphosphate carboxylase large chain: rbcL (GBQ70_01130).
(2) 3-Phospho-D-glycerate <=> 3-Phospho-D-glyceroyl phosphate. Reaction R01512 (pgk), as in step 5 of reaction sequence 1.
(3) 3-Phospho-D-glyceroyl phosphate <=> D-Glyceraldehyde 3-phosphate. Reaction R01061 (gap, GBQ70_05770), as in step 4 of reaction sequence 1. Alternatively: Reaction R01063 (GBQ70_05770), as in step 4 of reaction sequence 1.
(4) D-Glyceraldehyde 3-phosphate <=> Glycerone phosphate (R01015, EC 5.3.1.1). Catalysed by triosephosphate isomerase (TIM): tpiA (GBQ70_15000).
(5) D-Glyceraldehyde 3-phosphate + Glycerone phosphate <=> D-Fructose 1,6-bisphosphate. D-Fructose 1,6-bisphosphate <=> Glycerone phosphate + D-Glyceraldehyde 3-phosphate (R01068, EC 4.1.2.13). Catalysed by fructose-bisphosphate aldolase, class I: GBQ70_00605, GBQ70_01830; fructose-bisphosphate aldolase / 2-amino-3,7-dideoxy-D-threo-hept-6-ulosonate synthase: GBQ70_02445.
(6) D-Fructose 1,6-bisphosphate <=> D-Fructose 6-phosphate. D-Fructose 1,6-bisphosphate + H2O <=> D-Fructose 6-phosphate + Orthophosphate (R00762, EC 3.1.3.11). Catalysed by fructose-1,6-bisphosphatase I: GBQ70_01835.
(7) D-Fructose 6-phosphate + D-Glyceraldehyde 3-phosphate <=> D-Erythrose 4-phosphate + D-Xylulose 5-phosphate. Reaction R01067.
(8) D-Erythrose 4-phosphate + Glycerone phosphate <=> Sedoheptulose 1,7-bisphosphate. Sedoheptulose 1,7-bisphosphate <=> Glycerone phosphate + D-Erythrose 4-phosphate (R01829, EC 4.1.2.13). Catalysed by fructose-bisphosphate aldolase, class I: GBQ70_00605, GBQ70_01830.
(9) From the product of step 7: D-Erythrose 4-phosphate + D-Fructose 6-phosphate <=> Sedoheptulose 7-phosphate + D-Glyceraldehyde 3-phosphate. Reaction R08575.
(10) From the product of step 8: Sedoheptulose 1,7-bisphosphate <=> Sedoheptulose 7-phosphate. Reaction R01845.
(11) Sedoheptulose 7-phosphate + D-Glyceraldehyde 3-phosphate <=> D-Ribose 5-phosphate + D-Xylulose 5-phosphate. Reaction R01641.
(12) D-Ribose 5-phosphate <=> D-Ribulose 5-phosphate (R01056, EC 5.3.1.6). Catalysed by ribose 5-phosphate isomerase A: rpiA (GBQ70_08840).
(13) From the product of step 11: D-Xylulose 5-phosphate <=> D-Ribulose 5-phosphate. Reaction R01529.
(14) D-Ribulose 5-phosphate <=> D-Ribulose 1,5-bisphosphate. Reaction R01523.

## Reaction sequence 5 (genes listed for only part of it)
(1) beta-D-Glucose 6-phosphate <=> D-Glucono-1,5-lactone 6-phosphate. Reaction R10907 (GBQ70_06030), as in step 1 of reaction sequence 2.
(2) D-Glucono-1,5-lactone 6-phosphate <=> 6-Phospho-D-gluconate. Reaction R02035 (GBQ70_00465), as in step 2 of reaction sequence 2.
(3) 6-Phospho-D-gluconate <=> D-Ribulose 5-phosphate. Reaction R01528 (GBQ70_05315), as in step 3 of reaction sequence 2. Alternatively: Reaction R10221 (GBQ70_05315), as in step 3 of reaction sequence 2.
(4) D-Ribulose 5-phosphate <=> D-Xylulose 5-phosphate. Reaction R01529.
(5) From the product of step 3: D-Ribulose 5-phosphate <=> D-Ribose 5-phosphate. Reaction R01056 (rpiA), as in step 12 of reaction sequence 4.
(6) D-Ribose 5-phosphate + D-Xylulose 5-phosphate <=> Sedoheptulose 7-phosphate + D-Glyceraldehyde 3-phosphate. Reaction R01641.
(7) Sedoheptulose 7-phosphate + D-Glyceraldehyde 3-phosphate <=> D-Erythrose 4-phosphate + D-Fructose 6-phosphate. Reaction R08575.
(8) D-Erythrose 4-phosphate + D-Xylulose 5-phosphate <=> D-Fructose 6-phosphate + D-Glyceraldehyde 3-phosphate. Reaction R01067.
(9) D-Fructose 6-phosphate <=> alpha-D-Glucose 6-phosphate. alpha-D-Glucose 6-phosphate <=> D-Fructose 6-phosphate (R13199, EC 5.3.1.9). Catalysed by glucose-6-phosphate isomerase: GBQ70_09745.
(10) alpha-D-Glucose 6-phosphate <=> beta-D-Glucose 6-phosphate (R02739, EC 5.3.1.9). Catalysed by glucose-6-phosphate isomerase: GBQ70_09745.

## Reaction sequence 6 (genes listed for only part of it)
(1) 5-Amino-6-(1-D-ribitylamino)uracil <=> 5-Amino-5-(4-hydroxybenzyl)-6-(D-ribitylimino)-5,6-dihydrouracil. 5-Amino-6-(1-D-ribitylamino)uracil + L-Tyrosine + S-Adenosyl-L-methionine <=> 5-Amino-5-(4-hydroxybenzyl)-6-(D-ribitylimino)-5,6-dihydrouracil + Iminoglycine + L-Methionine + 5'-Deoxyadenosine (R12161, EC 2.5.1.147). Catalysed by 5-amino-6-(D-ribitylamino)uracil---L-tyrosine 4-hydroxyphenyl transferase: cofH (GBQ70_10240).
(2) 5-Amino-5-(4-hydroxybenzyl)-6-(D-ribitylimino)-5,6-dihydrouracil <=> 7,8-Didemethyl-8-hydroxy-5-deazariboflavin. 5-Amino-5-(4-hydroxybenzyl)-6-(D-ribitylimino)-5,6-dihydrouracil + S-Adenosyl-L-methionine <=> 7,8-Didemethyl-8-hydroxy-5-deazariboflavin + Ammonia + L-Methionine + 5'-Deoxyadenosine (R12162, EC 4.3.1.32). Catalysed by 7,8-didemethyl-8-hydroxy-5-deazariboflavin synthase: cofG (GBQ70_10225).
(3) New starting compound: (2S)-2-Phospholactate <=> (2S)-Lactyl-2-diphospho-5'-guanosine. (2S)-2-Phospholactate + GTP <=> (2S)-Lactyl-2-diphospho-5'-guanosine + Diphosphate (R09397, EC 2.7.7.68). Catalysed by 2-phospho-L-lactate/phosphoenolpyruvate guanylyltransferase: cofC (GBQ70_10220).
(4) (2S)-Lactyl-2-diphospho-5'-guanosine + 7,8-Didemethyl-8-hydroxy-5-deazariboflavin <=> Coenzyme F420-0. 7,8-Didemethyl-8-hydroxy-5-deazariboflavin + (2S)-Lactyl-2-diphospho-5'-guanosine <=> Coenzyme F420-0 + GMP (R09398, EC 2.7.8.28). Catalysed by LPPG:FO 2-phospho-L-lactate transferase: GBQ70_00175.
(5) Coenzyme F420-0 <=> Coenzyme F420-1. Reaction R09399.
(6) Coenzyme F420-1 <=> Coenzyme F420. Reaction R09400.

## Further reactions
- Acetyl-CoA <=> Malonyl-CoA. ATP + Acetyl-CoA + HCO3- <=> ADP + Orthophosphate + Malonyl-CoA (R00742, EC 6.4.1.2). Catalysed by acetyl-CoA/propionyl-CoA/long-chain acyl-CoA carboxylase, biotin carboxylase, biotin carboxyl carrier protein: GBQ70_00145; acetyl-CoA/propionyl-CoA carboxylase carboxyl transferase subunit: GBQ70_00135, GBQ70_14560; acetyl-CoA/propionyl-CoA carboxylase, PccX subunit: GBQ70_14565.
- Propanoyl-CoA <=> (S)-Methylmalonyl-CoA. ATP + Propanoyl-CoA + HCO3- <=> ADP + Orthophosphate + (S)-Methylmalonyl-CoA (R01859, EC 6.4.1.3). Catalysed by acetyl-CoA/propionyl-CoA/long-chain acyl-CoA carboxylase, biotin carboxylase, biotin carboxyl carrier protein: GBQ70_00145; acetyl-CoA/propionyl-CoA carboxylase carboxyl transferase subunit: GBQ70_00135, GBQ70_14560; acetyl-CoA/propionyl-CoA carboxylase, PccX subunit: GBQ70_14565.
- (S)-Methylmalonyl-CoA <=> (R)-Methylmalonyl-CoA. (R)-Methylmalonyl-CoA <=> (S)-Methylmalonyl-CoA (R02765, EC 5.1.99.1). Catalysed by methylmalonyl-CoA/ethylmalonyl-CoA epimerase: mce (GBQ70_01715).
- (R)-Methylmalonyl-CoA <=> Succinyl-CoA (R00833, EC 5.4.99.2). Catalysed by methylmalonyl-CoA mutase, N-terminal domain: GBQ70_01725, GBQ70_13985; methylmalonyl-CoA mutase, C-terminal domain: GBQ70_01315.
- Succinate <=> Fumarate. Quinone + Succinate <=> Hydroquinone + Fumarate (R02164, EC 1.3.5.1). Catalysed by succinate dehydrogenase flavoprotein subunit: GBQ70_13550; succinate dehydrogenase iron-sulfur subunit: sdhB (GBQ70_13545); succinate dehydrogenase cytochrome b subunit: sdhC (GBQ70_13535); succinate dehydrogenase membrane anchor subunit: GBQ70_13540.
- Acetoacetyl-CoA <=> Acetyl-CoA. 2 Acetyl-CoA <=> CoA + Acetoacetyl-CoA (R00238, EC 2.3.1.16, 2.3.1.9). Catalysed by acetyl-CoA C-acetyltransferase: GBQ70_01335, GBQ70_14575; acetyl-CoA acyltransferase: GBQ70_06855.
- Acetyl-CoA <=> Pyruvate. 2 Reduced ferredoxin + Acetyl-CoA + CO2 + 2 H+ <=> 2 Oxidized ferredoxin + Pyruvate + CoA (R01196, EC 1.2.7.1, 1.2.7.11). Catalysed by pyruvate ferredoxin oxidoreductase alpha subunit: GBQ70_13960; 2-oxoglutarate/2-oxoacid ferredoxin oxidoreductase subunit alpha: GBQ70_02680; 2-oxoglutarate/2-oxoacid ferredoxin oxidoreductase subunit beta: GBQ70_02685.
- Pyruvate <=> Phosphoenolpyruvate. ATP + Pyruvate + H2O <=> AMP + Phosphoenolpyruvate + Orthophosphate (R00199, EC 2.7.9.2). Catalysed by pyruvate, water dikinase: ppsA (GBQ70_02260).
- Succinate <=> Succinyl-CoA. ATP + Succinate + CoA <=> ADP + Orthophosphate + Succinyl-CoA (R00405, EC 6.2.1.5). Catalysed by succinyl-CoA synthetase alpha subunit: sucD (GBQ70_00865); succinyl-CoA synthetase beta subunit: sucC (GBQ70_00870).
- Succinyl-CoA <=> 2-Oxoglutarate. 2 Reduced ferredoxin + Succinyl-CoA + CO2 + 2 H+ <=> 2 Oxidized ferredoxin + 2-Oxoglutarate + CoA (R01197, EC 1.2.7.11, 1.2.7.3). Catalysed by 2-oxoglutarate/2-oxoacid ferredoxin oxidoreductase subunit alpha: GBQ70_02680; 2-oxoglutarate/2-oxoacid ferredoxin oxidoreductase subunit beta: GBQ70_02685.
- (R)-3-Hydroxybutanoyl-CoA <=> Crotonoyl-CoA. (R)-3-Hydroxybutanoyl-CoA <=> Crotonoyl-CoA + H2O (R03027, EC 4.2.1.55). Catalysed by 3-hydroxybutyryl-CoA dehydratase: GBQ70_08090.
- (2S)-Ethylmalonyl-CoA <=> (2R)-Ethylmalonyl-CoA (R09979, EC 5.1.99.1). Catalysed by methylmalonyl-CoA/ethylmalonyl-CoA epimerase: mce.
- Glycine <=> L-Serine. 5,10-Methylenetetrahydrofolate + Glycine + H2O <=> Tetrahydrofolate + L-Serine (R00945, EC 2.1.2.1). Catalysed by glycine hydroxymethyltransferase: GBQ70_01740, GBQ70_14230.
- 3-Oxoadipyl-CoA <=> Succinyl-CoA. Succinyl-CoA + Acetyl-CoA <=> CoA + 3-Oxoadipyl-CoA (R00829, EC 2.3.1.16). Catalysed by acetyl-CoA acyltransferase: GBQ70_06855.
- 5,10-Methylenetetrahydromethanopterin <=> 5-Methyl-5,6,7,8-tetrahydromethanopterin. 5,10-Methylenetetrahydromethanopterin + Reduced coenzyme F420 <=> 5-Methyl-5,6,7,8-tetrahydromethanopterin + Coenzyme F420 (R04464, EC 1.5.98.2). Catalysed by 5,10-methylenetetrahydromethanopterin reductase: GBQ70_04985.
- Acetate <=> Acetyl-CoA. ATP + Acetate + CoA <=> AMP + Diphosphate + Acetyl-CoA (R00235, EC 6.2.1.1). Catalysed by acetyl-CoA synthetase: GBQ70_13430, acs (GBQ70_13995).
- (2R)-3-Sulfolactate <=> 3-Sulfopyruvate. (2R)-3-Sulfolactate + NAD+ <=> 3-Sulfopyruvate + NADH + H+ (R07136, EC 1.1.1.37). Catalysed by malate dehydrogenase: GBQ70_07180.
- D-Galactonate <=> 2-Dehydro-3-deoxy-D-galactonate. D-Galactonate <=> 2-Dehydro-3-deoxy-D-galactonate + H2O (R03033, EC 4.2.1.140, 4.2.1.6). Catalysed by galactonate dehydratase: dgoD (GBQ70_03790), dgoD (GBQ70_03890), dgoD (GBQ70_03900); gluconate/galactonate dehydratase: GBQ70_04885, GBQ70_14430.
- L-Aspartate <=> 4-Phospho-L-aspartate. ATP + L-Aspartate <=> ADP + 4-Phospho-L-aspartate (R00480, EC 2.7.2.4). Catalysed by aspartate kinase: GBQ70_06965.
- 4-Phospho-L-aspartate <=> L-Aspartate 4-semialdehyde. L-Aspartate 4-semialdehyde + Orthophosphate + NADP+ <=> 4-Phospho-L-aspartate + NADPH + H+ (R02291, EC 1.2.1.11). Catalysed by aspartate-semialdehyde dehydrogenase: asd (GBQ70_00080).
- 3-Oxopropanoate <=> Acetyl-CoA. 3-Oxopropanoate + CoA + NAD+ <=> Acetyl-CoA + CO2 + NADH + H+ (R00705, EC 1.2.1.18, 1.2.1.27). Catalysed by malonate-semialdehyde dehydrogenase (acetylating) / methylmalonate-semialdehyde dehydrogenase: mmsA (GBQ70_04900).
- 3-Oxopropanoate <=> Acetyl-CoA. 3-Oxopropanoate + CoA + NADP+ <=> Acetyl-CoA + CO2 + NADPH + H+ (R00706, EC 1.2.1.18). Catalysed by malonate-semialdehyde dehydrogenase (acetylating) / methylmalonate-semialdehyde dehydrogenase: mmsA.
- (S)-Malate <=> Pyruvate + CO2. (S)-Malate + NADP+ <=> Pyruvate + CO2 + NADPH + H+ (R00216, EC 1.1.1.40). Catalysed by malate dehydrogenase (oxaloacetate-decarboxylating)(NADP+): GBQ70_11890.
- 3'-Phosphoadenylyl sulfate <=> Sulfite. Thioredoxin + 3'-Phosphoadenylyl sulfate <=> Thioredoxin disulfide + Sulfite + Adenosine 3',5'-bisphosphate (R02021, EC 1.8.4.8). Catalysed by phosphoadenosine phosphosulfate reductase: GBQ70_02860.
- Nitrite <=> Nitric oxide. Nitric oxide + H2O + Ferricytochrome c <=> Nitrite + Ferrocytochrome c + H+ (R00783, EC 1.7.2.1). Catalysed by nitrite reductase (NO-forming): nirK (GBQ70_08235).
- Nitrite <=> Nitric oxide. Nitric oxide + H2O + Oxidized azurin <=> Nitrite + Reduced azurin + H+ (R00785, EC 1.7.2.1). Catalysed by nitrite reductase (NO-forming): nirK.
- Acetaldehyde <=> Acetate. Acetaldehyde + NAD+ + H2O <=> Acetate + NADH + H+ (R00710, EC 1.2.1.3). Catalysed by aldehyde dehydrogenase (NAD+): GBQ70_14860.
- Acetate <=> Acetyl-CoA. ATP + Acetate + CoA <=> ADP + Acetyl-CoA + Orthophosphate (R00229, EC 6.2.1.13). Catalysed by acetate---CoA ligase (ADP-forming): GBQ70_14605.
- Pyruvate <=> Phosphoenolpyruvate. ATP + Pyruvate <=> ADP + Phosphoenolpyruvate (R00200, EC 2.7.1.40). Catalysed by pyruvate kinase: pyk (GBQ70_15710).
- Phosphoenolpyruvate <=> Enolpyruvoyl-2-diphospho-5'-guanosine. Phosphoenolpyruvate + GTP <=> Enolpyruvoyl-2-diphospho-5'-guanosine + Diphosphate (R12646, EC 2.7.7.105). Catalysed by 2-phospho-L-lactate/phosphoenolpyruvate guanylyltransferase: cofC.
- Enolpyruvoyl-2-diphospho-5'-guanosine + 7,8-Didemethyl-8-hydroxy-5-deazariboflavin <=> Dehydro coenzyme F420-0. Enolpyruvoyl-2-diphospho-5'-guanosine + 7,8-Didemethyl-8-hydroxy-5-deazariboflavin <=> GMP + Dehydro coenzyme F420-0 (R12648, EC 2.7.8.28). Catalysed by LPPG:FO 2-phospho-L-lactate transferase: GBQ70_00175.
- Pyruvate <=> Acetyl-CoA. Pyruvate + CoA + NAD+ <=> Acetyl-CoA + CO2 + NADH + H+ (R00209, EC 1.2.1.104). Catalysed by pyruvate dehydrogenase E1 component subunit alpha: pdhA (GBQ70_06540); dihydrolipoyl dehydrogenase: lpdA (GBQ70_08080).
- L-Glutamate <=> L-Glutamine. 2 L-Glutamate + 2 Oxidized ferredoxin <=> L-Glutamine + 2-Oxoglutarate + 2 Reduced ferredoxin + 2 H+ (R00021, EC 1.4.7.1). Catalysed by glutamate synthase (ferredoxin): gltB (GBQ70_02915).
- L-Glutamate <=> 2-Oxoglutarate. L-Glutamate + NAD+ + H2O <=> 2-Oxoglutarate + Ammonia + NADH + H+ (R00243, EC 1.4.1.3). Catalysed by glutamate dehydrogenase (NAD(P)+): GBQ70_02910.
- 2-Oxoglutarate <=> Succinyl-CoA. 2-Oxoglutarate + CoA + NAD+ <=> Succinyl-CoA + CO2 + NADH + H+ (R08549, EC 1.2.1.105). Catalysed by dihydrolipoyl dehydrogenase: lpdA.
- 5-Aminolevulinate <=> Porphobilinogen. 2 5-Aminolevulinate <=> Porphobilinogen + 2 H2O (R00036, EC 4.2.1.24). Catalysed by porphobilinogen synthase: hemB (GBQ70_07785).
- Porphobilinogen <=> Hydroxymethylbilane. 4 Porphobilinogen + H2O <=> Hydroxymethylbilane + 4 Ammonia (R00084, EC 2.5.1.61). Catalysed by hydroxymethylbilane synthase: hemC (GBQ70_08695).
- Uroporphyrinogen III <=> Precorrin 2. 2 S-Adenosyl-L-methionine + Uroporphyrinogen III <=> 2 S-Adenosyl-L-homocysteine + Precorrin 2 (R03194, EC 2.1.1.107). Catalysed by uroporphyrin-III C-methyltransferase: cobA (GBQ70_08690).
- 3-Phospho-D-glycerate <=> 3-Phosphonooxypyruvate. 3-Phospho-D-glycerate + NAD+ <=> 3-Phosphonooxypyruvate + NADH + H+ (R01513, EC 1.1.1.95). Catalysed by D-3-phosphoglycerate dehydrogenase / 2-oxoglutarate reductase: GBQ70_04285, GBQ70_07135.
- Glycerone phosphate <=> Methylglyoxal. Glycerone phosphate <=> Methylglyoxal + Orthophosphate (R01016, EC 4.2.3.3). Catalysed by methylglyoxal synthase: GBQ70_06120.
- D-Ribose 5-phosphate <=> 5-Phospho-alpha-D-ribose 1-diphosphate. ATP + D-Ribose 5-phosphate <=> AMP + 5-Phospho-alpha-D-ribose 1-diphosphate (R01049, EC 2.7.6.1). Catalysed by ribose-phosphate pyrophosphokinase: prs (GBQ70_07715).
- L-Serine <=> O-Acetyl-L-serine. L-Serine + Acetyl-CoA <=> O-Acetyl-L-serine + CoA (R00586, EC 2.3.1.30). Catalysed by serine O-acetyltransferase: cysE (GBQ70_13520).
- Hydrogen sulfide + O-Acetyl-L-serine <=> Acetate + L-Cysteine. O-Acetyl-L-serine + Hydrogen sulfide <=> L-Cysteine + Acetate (R00897, EC 2.5.1.47). Catalysed by cysteine synthase: GBQ70_14700.
- L-Serine <=> 5,10-Methylenetetrahydromethanopterin. L-Serine + 5,6,7,8-Tetrahydromethanopterin <=> 5,10-Methylenetetrahydromethanopterin + Glycine + H2O (R09099, EC 2.1.2.1). Catalysed by glycine hydroxymethyltransferase: GBQ70_01740, GBQ70_14230.
- alpha-D-Glucose 6-phosphate <=> beta-D-Fructose 6-phosphate (R02740, EC 5.3.1.9). Catalysed by glucose-6-phosphate isomerase: GBQ70_09745.
- 3-Oxopimeloyl-CoA <=> Glutaryl-CoA. 3-Oxopimeloyl-CoA + CoA <=> Glutaryl-CoA + Acetyl-CoA (R05586, EC 2.3.1.16). Catalysed by acetyl-CoA acyltransferase: GBQ70_06855.
- Ammonia <=> L-Glutamine. ATP + L-Glutamate + Ammonia <=> ADP + Orthophosphate + L-Glutamine (R00253, EC 6.3.1.2). Catalysed by glutamine synthetase: glnA (GBQ70_06720).
- Thiosulfate <=> Sulfite. Thiosulfate + Cyanide ion <=> Sulfite + Thiocyanate (R01931, EC 2.8.1.1). Catalysed by thiosulfate/3-mercaptopyruvate sulfurtransferase: GBQ70_08890.
- O-Phospho-L-serine <=> L-Serine. O-Phospho-L-serine + H2O <=> L-Serine + Orthophosphate (R00582, EC 3.1.3.3). Catalysed by phosphoserine phosphatase: serB (GBQ70_07265).
- D-Fructose <=> D-Fructose 1-phosphate. ATP + D-Fructose <=> ADP + D-Fructose 1-phosphate (R00866, EC 2.7.1.3). Catalysed by ketohexokinase: GBQ70_00600.
- D-Fructose 1-phosphate <=> Glycerone phosphate. D-Fructose 1-phosphate <=> Glycerone phosphate + D-Glyceraldehyde (R02568, EC 4.1.2.13). Catalysed by fructose-bisphosphate aldolase, class I: GBQ70_00605, GBQ70_01830; fructose-bisphosphate aldolase / 2-amino-3,7-dideoxy-D-threo-hept-6-ulosonate synthase: GBQ70_02445.
- beta-D-Glucose <=> beta-D-Glucose 6-phosphate. ATP + beta-D-Glucose <=> ADP + beta-D-Glucose 6-phosphate (R01600, EC 2.7.1.2). Catalysed by glucokinase: GBQ70_13440, GBQ70_15715.
- alpha-D-Glucose <=> alpha-D-Glucose 6-phosphate. ATP + alpha-D-Glucose <=> ADP + alpha-D-Glucose 6-phosphate (R01786, EC 2.7.1.2). Catalysed by glucokinase: GBQ70_13440, GBQ70_15715.
- D-Glucose 1-phosphate <=> alpha-D-Glucose 6-phosphate (R00959, EC 5.4.2.2). Catalysed by phosphomannomutase / phosphoglucomutase: glmM (GBQ70_07435).
- 2,4,6/3,5-Pentahydroxycyclohexanone <=> 3D-3,5/4-Trihydroxycyclohexane-1,2-dione. 2,4,6/3,5-Pentahydroxycyclohexanone <=> 3D-3,5/4-Trihydroxycyclohexane-1,2-dione + H2O (R02782, EC 4.2.1.44). Catalysed by inosose dehydratase: GBQ70_04880.
- Benzoyl phosphate <=> Benzoate. Benzoyl phosphate + H2O <=> Benzoate + Orthophosphate (R01421, EC 3.6.1.7). Catalysed by acylphosphatase: GBQ70_15180.
- L-Homoserine <=> O-Succinyl-L-homoserine. Succinyl-CoA + L-Homoserine <=> CoA + O-Succinyl-L-homoserine (R01777, EC 2.3.1.46). Catalysed by homoserine O-acetyltransferase/O-succinyltransferase: metX (GBQ70_08655).
- meso-2,6-Diaminoheptanedioate <=> L-Lysine. meso-2,6-Diaminoheptanedioate <=> L-Lysine + CO2 (R00451, EC 4.1.1.20). Catalysed by diaminopimelate decarboxylase: lysA (GBQ70_03060).
- 7-Methyl-3-oxo-6-octenoyl-CoA <=> 5-Methylhex-4-enoyl-CoA + Acetyl-CoA. 7-Methyl-3-oxo-6-octenoyl-CoA + CoA <=> 5-Methylhex-4-enoyl-CoA + Acetyl-CoA (R08091, EC 2.3.1.16). Catalysed by acetyl-CoA acyltransferase: GBQ70_06855.
- 5-Methyl-3-oxo-4-hexenoyl-CoA <=> 3-Methylcrotonyl-CoA. 5-Methyl-3-oxo-4-hexenoyl-CoA + CoA <=> 3-Methylcrotonyl-CoA + Acetyl-CoA (R08095, EC 2.3.1.16). Catalysed by acetyl-CoA acyltransferase: GBQ70_06855.
- 2,3,4,5-Tetrahydrodipicolinate <=> (2S,4S)-4-Hydroxy-2,3,4,5-tetrahydrodipicolinate. 2,3,4,5-Tetrahydrodipicolinate + NAD+ + H2O <=> (2S,4S)-4-Hydroxy-2,3,4,5-tetrahydrodipicolinate + NADH + H+ (R04198, EC 1.17.1.8). Catalysed by 4-hydroxy-tetrahydrodipicolinate reductase: dapB (GBQ70_03080).
- 2,3,4,5-Tetrahydrodipicolinate <=> (2S,4S)-4-Hydroxy-2,3,4,5-tetrahydrodipicolinate. 2,3,4,5-Tetrahydrodipicolinate + NADP+ + H2O <=> (2S,4S)-4-Hydroxy-2,3,4,5-tetrahydrodipicolinate + NADPH + H+ (R04199, EC 1.17.1.8). Catalysed by 4-hydroxy-tetrahydrodipicolinate reductase: dapB.
- Chloroacetaldehyde <=> Chloroacetic acid. Chloroacetaldehyde + NAD+ + H2O <=> Chloroacetic acid + NADH + H+ (R05286, EC 1.2.1.3). Catalysed by aldehyde dehydrogenase (NAD+): GBQ70_14860.
- trans-3-Chloroallyl aldehyde <=> trans-3-Chloroacrylic acid. trans-3-Chloroallyl aldehyde + H2O <=> trans-3-Chloroacrylic acid + 2 H+ (R05237, EC 1.2.1.3). Catalysed by aldehyde dehydrogenase (NAD+): GBQ70_14860.
- cis-3-Chloroallyl aldehyde <=> cis-3-Chloroacrylic acid. cis-3-Chloroallyl aldehyde + H2O <=> cis-3-Chloroacrylic acid + 2 H+ (R05238, EC 1.2.1.3). Catalysed by aldehyde dehydrogenase (NAD+): GBQ70_14860.
- Benzoylacetyl-CoA <=> Benzoyl-CoA. Benzoylacetyl-CoA + CoA <=> Benzoyl-CoA + Acetyl-CoA (R05506, EC 2.3.1.16). Catalysed by acetyl-CoA acyltransferase: GBQ70_06855.
- 2,4-Diamino-6-nitrotoluene <=> 2,4-Diamino-6-hydroxylaminotoluene (R08034, EC 1.2.7.1). Catalysed by pyruvate ferredoxin oxidoreductase alpha subunit: GBQ70_13960.
- D-Glucosaminate-6-phosphate <=> 2-Dehydro-3-deoxy-6-phospho-D-gluconate. D-Glucosaminate-6-phosphate <=> 2-Dehydro-3-deoxy-6-phospho-D-gluconate + Ammonia (R10408, EC 4.3.1.29). Catalysed by D-glucosaminate-6-phosphate ammonia-lyase: GBQ70_03785.
- 3,24-Dioxocholest-4-en-26-oyl-CoA <=> 3-Oxochol-4-en-24-oyl-CoA. 3,24-Dioxocholest-4-en-26-oyl-CoA + CoA <=> 3-Oxochol-4-en-24-oyl-CoA + Propanoyl-CoA (R13467, EC 2.3.1.16). Catalysed by acetyl-CoA acyltransferase: GBQ70_06855.
- 3,22-Dioxochol-4-en-24-oyl-CoA <=> 3-Oxopregnene-20-carboxyl-CoA. 3,22-Dioxochol-4-en-24-oyl-CoA + CoA <=> 3-Oxopregnene-20-carboxyl-CoA + Acetyl-CoA (R13471, EC 2.3.1.16). Catalysed by acetyl-CoA acyltransferase: GBQ70_06855.
- 3-[(3aS,4S,5R,7aS)-5-Hydroxy-7a-methyl-1-oxooctahydro-1H-inden-4-yl]-3-oxopropanoyl-CoA <=> (3aS,4S,5R,7aS)-5-Hydroxy-7a-methyl-1-oxooctahydro-1H-indene-4-carboxyl-CoA + Acetyl-CoA. 3-[(3aS,4S,5R,7aS)-5-Hydroxy-7a-methyl-1-oxooctahydro-1H-inden-4-yl]-3-oxopropanoyl-CoA + CoA <=> (3aS,4S,5R,7aS)-5-Hydroxy-7a-methyl-1-oxooctahydro-1H-indene-4-carboxyl-CoA + Acetyl-CoA (R13479, EC 2.3.1.16). Catalysed by acetyl-CoA acyltransferase: GBQ70_06855.
- 9-Carboxy-6-methyl-3,7-dioxononanoyl-CoA <=> 7-Carboxy-4-methyl-5-oxoheptanoyl-CoA. 9-Carboxy-6-methyl-3,7-dioxononanoyl-CoA + CoA <=> 7-Carboxy-4-methyl-5-oxoheptanoyl-CoA + Acetyl-CoA (R13483, EC 2.3.1.16). Catalysed by acetyl-CoA acyltransferase: GBQ70_06855.

## Other genes on the map
- GBQ70_14510: alcohol dehydrogenase catalytic domain-containing protein [K22969; EC 1.1.1.47]

The pathway described above: Microbial metabolism in diverse environments - Halomicrobium sp. ZPS1
KEGG pathway hazp01120
Class: Pathway map

## Modules complete in this genome
- Pentose phosphate pathway, oxidative phase, glucose-6P => ribulose-5P (M00006)
- Semi-phosphorylative Entner-Doudoroff pathway, gluconate => glycerate-3P (M00308)
